One subsystem of Model Exported from COBRA Toolbox (emilpaulitz/PCM), a genome-scale metabolic model of an organism or community that the file does not name: 12 reactions and 8 genes.

- Adenosine 5-triphosphate + 4-Cytidine_5-diphospho-2-C-methyl-D-erythritol + 0.487235 prot_G00432 => Adenosine 5-diphosphate + H+, proton + 2-Phospho-4-cytidine_5-diphospho-2-C-methyl-D-erythritol in the chloroplast. CDP-ME_kinase (EC 2.7.1.148), encoded by ATBur_0_2G26100.
- Nicotinamide adenine dinucleotide phosphate - reduced + H+, proton + 1-Deoxy-D-xylulose_5-phosphate + 2.72784 prot_G01488 => Nicotinamide adenine dinucleotide phosphate + 2-C-Methyl-D-erythritol_4-phosphate in the chloroplast. 1-deoxy-D-xylulose-5-phosphate_isomeroreductase (reversible) (EC 1.1.1.267), encoded by ATBur_0_5G61450.
- Nicotinamide adenine dinucleotide phosphate + 2-C-Methyl-D-erythritol_4-phosphate + 2.72784 prot_G01488 => Nicotinamide adenine dinucleotide phosphate - reduced + H+, proton + 1-Deoxy-D-xylulose_5-phosphate in the chloroplast. 1-deoxy-D-xylulose-5-phosphate_isomeroreductase (EC 1.1.1.267), encoded by ATBur_0_5G61450.
- Pyruvate + H+, proton + Glyceraldehyde 3-phosphate + 31.6012 prot_G00803 => 1-Deoxy-D-xylulose_5-phosphate + CO2, carbon dioxide in the chloroplast. 1-deoxy-D-xylulose-5-phosphate_synthase (EC 2.2.1.7), encoded by ATBur_0_3G30770.
- Pyruvate + H+, proton + Glyceraldehyde 3-phosphate + 33.4733 prot_G01008 => 1-Deoxy-D-xylulose_5-phosphate + CO2, carbon dioxide in the chloroplast. 1-deoxy-D-xylulose-5-phosphate_synthase (EC 2.2.1.7), encoded by ATBur_0_4G22910.
- H+, proton + 2-C-Methyl-D-erythritol_4-phosphate + Cytidine triphosphate + 0.286218 prot_G00568 => Diphosphate, Pyrophosphate + 4-Cytidine_5-diphospho-2-C-methyl-D-erythritol in the chloroplast. 2-C-methyl-D-erythritol 4-phosphate cytidylyltransferase (EC 2.7.7.60), encoded by ATBur_0_2G11340.
- Diphosphate, Pyrophosphate + 4-Cytidine_5-diphospho-2-C-methyl-D-erythritol + 0.286218 prot_G00568 => H+, proton + 2-C-Methyl-D-erythritol_4-phosphate + Cytidine triphosphate in the chloroplast. 2-C-methyl-D-erythritol_4-phosphate_cytidylyltransferase (reversible) (EC 2.7.7.60), encoded by ATBur_0_2G11340.
- 2-Phospho-4-cytidine_5-diphospho-2-C-methyl-D-erythritol + 2.29444 prot_G00149 => 2-C-Methyl-D-erythritol 2 4-cyclodiphosphate + Cytidine 5-monophosphate in the chloroplast. 2-Phospho-4-(cytidine 5'-diphospho)-2-C-methyl-D-erythritol CMP-lyase (cyclizing) (EC 4.6.1.12), encoded by ATBur_0_1G56710.
- [PR0101] Isopentenyl_diphosphate + 0.000255203 prot_G00696 => Dimethylallyl_diphosphate in the chloroplast. isopentenyl-diphosphate Delta3-Delta2-isomerase (EC 5.3.3.2), encoded by ATBur_0_3G11880.
- Dimethylallyl_diphosphate + 0.000255203 prot_G00696 => [PR0101] Isopentenyl_diphosphate in the chloroplast. isopentenyl-diphosphate Delta3-Delta2-isomerase (reversible) (EC 5.3.3.2), encoded by ATBur_0_3G11880.
- [PR0101] Isopentenyl_diphosphate + 0.000261037 prot_G01431 => Dimethylallyl_diphosphate in the chloroplast. isopentenyl-diphosphate Delta3-Delta2-isomerase (EC 5.3.3.2), encoded by ATBur_0_5G24220.
- Dimethylallyl_diphosphate + 0.000261037 prot_G01431 => [PR0101] Isopentenyl_diphosphate in the chloroplast. isopentenyl-diphosphate Delta3-Delta2-isomerase (reversible) (EC 5.3.3.2), encoded by ATBur_0_5G24220.

Subsystem: MetaCyc:methylerythritol phosphate pathway I